Urea cycle in Helicobacter pylori Hp P 28b
Subsystem of AGORA2 Helicobacter pylori Hp P 28b, a genome-scale metabolic model of Helicobacter pylori Hp P 28b, version 2.01. It holds 5 reactions and 8 genes.
Reactions are grouped by the subsystem they have in other AGORA2 strains.

- L-arginine + H2O -> Ornithine + Urea in the cytoplasm. Arginase (EC 3.5.3.1), encoded by AYS38_RS06650 or WP_000604479.1.
- L-arginine + Glycine <-> guanidinoacetic acid + Ornithine in the cytoplasm. Glycine Amidinotransferase, Cytosolic (EC 2.1.4.1), encoded by AYS38_RS06870 or WP_001155071.1.
- H+ + Ornithine -> CO2 + Putrescine in the cytoplasm. Ornithine Decarboxylase (EC 4.1.1.17), encoded by AYS38_RS01405 or WP_000483670.1.
- S-Adenosylmethioninamine + Putrescine -> 5-Methylthioadenosine + H+ + Spermidine in the cytoplasm. Spermidine Synthase (EC 2.5.1.16), encoded by AYS38_RS04265 or WP_000265152.1.
- L-Glutamate 5-semialdehyde -> 1-Pyrroline-5-carboxylate + H2O + H+ in the cytoplasm. L-Glutamate 5-Semialdehyde Dehydratase (Spontaneous), no gene assigned.